Model Exported from COBRA Toolbox (emilpaulitz/PCM): MetaCyc:L-aspartate degradation I
Organism: an organism or community that the file does not name
4 reactions and 2 genes.

reaction | equation | compartment | EC | gene rule | PMID
L-Aspartate:2-oxoglutarate aminotransferase | alpha-Ketoglutarate, 2-Oxoglutarate + Aspartate + 0.0205236 prot_G00586 → Glutamate + Oxaloacetate | chloroplast | 2.6.1.1 | ATTul_0_2G22120 | -
L-Aspartate:2-oxoglutarate aminotransferase (reversible) | Glutamate + Oxaloacetate + 0.0205236 prot_G00586 → alpha-Ketoglutarate, 2-Oxoglutarate + Aspartate | chloroplast | 2.6.1.1 | ATTul_0_2G22120 | -
L-Aspartate:2-oxoglutarate aminotransferase | alpha-Ketoglutarate, 2-Oxoglutarate + Aspartate + 0.0201239 prot_G01163 → Glutamate + Oxaloacetate | chloroplast | 2.6.1.1 | ATTul_0_4G39480 | -
L-Aspartate:2-oxoglutarate aminotransferase (reversible) | Glutamate + Oxaloacetate + 0.0201239 prot_G01163 → alpha-Ketoglutarate, 2-Oxoglutarate + Aspartate | chloroplast | 2.6.1.1 | ATTul_0_4G39480 | -